Pathway: Bacterial secretion system - Roseburia intestinalis M50/1
KEGG pathway rim03070
Organism: Roseburia intestinalis M50/1 (Prokaryotes > Bacteria > Clostridia > Roseburia)
Projected from a reference pathway through KEGG orthologs, so not all of it need apply to this organism.
Class: Environmental Information Processing > Membrane transport

[Genes]
  ROI_00780: protein translocase subunit secF/protein translocase subunit secD [K12257]
  ROI_07550: protein translocase subunit secE/sec61 gamma [K03073]
  ROI_14150: protein translocase subunit secY/sec61 alpha [K03076]
  ROI_13020: protein translocase subunit yajC [K03210]
  ROI_04150: protein translocase subunit secA [K03070; EC 7.4.2.8]
  ROI_10550: signal recognition particle-docking protein FtsY [K03110]
  ROI_10590: signal recognition particle protein [K03106; EC 3.6.5.4]
  ROI_29570: Type IV secretory pathway, VirD4 components [K03205; EC 7.4.2.8]
  ROI_14850: Type IV secretory pathway, VirD4 components [K03205; EC 7.4.2.8]
  ROI_31200: Type IV secretory pathway, VirD4 components [K03205; EC 7.4.2.8]
